S_parasanguinis (behzadk/ParaGEM): Purine metabolism
Organism: an organism or community that the file does not name
3 reactions.
The model file names no subsystems; reactions are grouped by the subsystem or pathway that their identifiers have in BiGG, VMH, KEGG or MetaCyc, so a group may be only a fragment of its pathway.

reaction | equation | compartment | EC | gene rule | PMID
DGNSK: Deoxyguanosine kinase | ATP + Deoxyguanosine → ADP + DGMP + H+ | cytosol | 2.7.1.113, 2.7.1.145, 2.7.1.74 | - | -
GNNUC: Gnnuc | Guanosine + H2O → Guanine + D-Ribose | cytosol | 3.2.2.8 | - | -
NDPK9: Nucleoside diphosphate kinase  ATPIDP | ATP + IDP → ADP + ITP | cytosol | 2.7.4.6 | - | -